2702.497 (emmamglass/bacterialvaginosis_interactions): Streptomycin biosynthesis
Organism: Gardnerella vaginalis
3 reactions and 3 genes.
The model file names no subsystems; reactions are grouped by the subsystem or pathway that their identifiers have in BiGG, VMH, KEGG or MetaCyc, so a group may be only a fragment of its pathway.
The model names genes by KEGG entries, such as gva:HMPREF0424_1177. These are probably homologs, not this organism's own genes.

1. Dtdp-Glucose 4,6-Dehydratase (rxn33182_c), EC 4.2.1.46
   dTDPglucose => dTDP-4-oxo-6-deoxy-D-glucose + H2O  (cytosol)
   Genes: gva:HMPREF0424_1177

2. 1D-myo-inositol-3-phosphate lyase (isomerizing) (rxn38174_c), EC 5.5.1.4
   6-O-phosphonato-alpha-D-glucopyranose => Inositol 3-phosphate  (cytosol)
   Genes: gva:HMPREF0424_1276

3. Myo-Inositol-1(Or 4)-Monophosphatase (rxn28001_c), EC 3.1.3.25
   Inositol 3-phosphate + H2O => Phosphate + L-Inositol  (cytosol)
   Genes: gva:HMPREF0424_0896